Gut microbiome atlas model msp_0086: genome-scale metabolic model of [Clostridium] symbiosum (metagenomic species pangenome msp_0086)
An automatically built model of a metagenomic species pangenome from the Human Gut Microbiome Atlas. It has no gene rules.

The model has 1921 reactions, 1889 metabolites and 0 genes. Metabolites by compartment: cytosol 1729, boundary 159, extracellularC 1.
The model file names no subsystems; reactions are grouped by the subsystem or pathway that their identifiers have in BiGG, VMH, KEGG or MetaCyc, so a group may be only a fragment of its pathway.

Subsystems (reactions, genes):
- Reactions with no subsystem: 523, 0
- Transport: 170, 0
- Exchange and demand reactions: 149, 0
- Purine metabolism: 76, 0
- Pyrimidine metabolism: 53, 0
- Porphyrin and chlorophyll metabolism: 43, 0
- Fatty acid biosynthesis: 37, 0
- Arginine and proline metabolism: 31, 0
- Cysteine and methionine metabolism: 30, 0
- Glycine, serine and threonine metabolism: 26, 0
- Galactose metabolism: 25, 0
- Nicotinate and nicotinamide metabolism: 23, 0
- Amino sugar and nucleotide sugar metabolism: 22, 0
- Alanine, aspartate and glutamate metabolism: 22, 0
- Pentose phosphate pathway: 21, 0
- Glycolysis / Gluconeogenesis: 20, 0
- Phenylalanine, tyrosine and tryptophan biosynthesis: 18, 0
- Aminoacyl-tRNA biosynthesis: 18, 0
- Starch and sucrose metabolism: 16, 0
- Phenylalanine metabolism: 16, 0
- Fructose and mannose metabolism: 16, 0
- One carbon pool by folate: 16, 0
- Terpenoid backbone biosynthesis: 16, 0
- Pentose and glucuronate interconversions: 16, 0
- Pyruvate metabolism: 15, 0
- Lysine biosynthesis: 15, 0
- Glyoxylate and dicarboxylate metabolism: 15, 0
- Glycerolipid metabolism: 15, 0
- Pantothenate and CoA biosynthesis: 14, 0
- Propanoate metabolism: 14, 0
- Ubiquinone and other terpenoid-quinone biosynthesis: 14, 0
- Valine, leucine and isoleucine biosynthesis: 14, 0
- Butanoate metabolism: 13, 0
- Glycerophospholipid metabolism: 13, 0
- Fatty Acid Degradation: 12, 0
- Drug metabolism - other enzymes: 12, 0
- Riboflavin metabolism: 11, 0
- Thiamine metabolism: 10, 0
- Fatty acid elongation: 10, 0
- Chlorocyclohexane and chlorobenzene degradation: 10, 0
- Tyrosine metabolism: 9, 0
- Valine, leucine and isoleucine degradation: 9, 0
- Peptidoglycan biosynthesis: 9, 0
- Glutathione metabolism: 8, 0
- Vitamin B6 metabolism: 8, 0
- Cyanoamino acid metabolism: 8, 0
- Histidine metabolism: 8, 0
- Primary bile acid biosynthesis: 8, 0
- Benzoate degradation: 7, 0
- Nitrogen metabolism: 7, 0
- Methane metabolism: 7, 0
- Streptomycin biosynthesis: 7, 0
- Citrate cycle (TCA cycle): 7, 0
- Tryptophan metabolism: 7, 0
- Lipopolysaccharide biosynthesis: 7, 0
- Selenocompound metabolism: 7, 0
- Folate biosynthesis: 6, 0
- Aminobenzoate degradation: 6, 0
- Ascorbate and aldarate metabolism: 6, 0
- Biosynthesis of unsaturated fatty acids: 6, 0
- alpha-Linolenic acid metabolism: 6, 0
- Biotin metabolism: 5, 0
- Sphingolipid metabolism: 5, 0
- Chloroalkane and chloroalkene degradation: 5, 0
- Styrene degradation: 5, 0
- Taurine and hypotaurine metabolism: 4, 0
- D-Glutamine and D-glutamate metabolism: 4, 0
- Synthesis and degradation of ketone bodies: 4, 0
- Phosphonate and phosphinate metabolism: 4, 0
- Inositol phosphate metabolism: 4, 0
- Phenylpropanoid biosynthesis: 4, 0
- Steroid hormone biosynthesis: 4, 0
- Dioxin degradation: 4, 0
- Carbon fixation pathways in prokaryotes: 3, 0
- D-Alanine metabolism: 3, 0
- Lysine degradation: 3, 0
- Sulfur metabolism: 3, 0
- C5-Branched dibasic acid metabolism: 3, 0
- D-Arginine and D-ornithine metabolism: 3, 0
- Limonene and pinene degradation: 3, 0
- Arachidonic acid metabolism: 3, 0
- Nitrotoluene degradation: 3, 0
- beta-Alanine metabolism: 2, 0
- Carbon fixation in photosynthetic organisms: 2, 0
- 4-hydroxyphenylacetate degradation: 2, 0
- L-idonate degradation: 2, 0
- Tropane, piperidine and pyridine alkaloid biosynthesis: 2, 0
- Toluene degradation: 2, 0
- enterobacterial common antigen biosynthesis: 2, 0
- Xylene degradation: 2, 0
- Butirosin and neomycin biosynthesis: 2, 0
- Naphthalene degradation: 2, 0
- adenosylcobalamin biosynthesis II (aerobic): 2, 0
- Glycosphingolipid biosynthesis - ganglio series: 2, 0
- Geraniol degradation: 2, 0
- (aminomethyl)phosphonate degradation: 1, 0
- pyruvate fermentation to acetate and lactate I: 1, 0
- superoxide radicals degradation: 1, 0
- glucose and glucose-1-phosphate degradation: 1, 0
- S-methyl-5-thio-alpha-D-ribose 1-phosphate degradation II: 1, 0
- pentose phosphate pathway (oxidative branch) I: 1, 0
- glycerol degradation V: 1, 0
- Biosynthesis of siderophore group nonribosomal peptides: 1, 0
- superpathway of (Kdo)2-lipid A biosynthesis: 1, 0
- succinoglycan biosynthesis: 1, 0
- D-arabinose degradation II: 1, 0
- sedoheptulose bisphosphate bypass: 1, 0
- L-lysine biosynthesis I: 1, 0
- Polyketide sugar unit biosynthesis: 1, 0
- phenylmercury acetate degradation: 1, 0
- superpathway of pentose and pentitol degradation: 1, 0
- methylglyoxal degradation VI: 1, 0
- superpathway of seleno-compound metabolism: 1, 0
- Caprolactam degradation: 1, 0
- arachidonate metabolites biosynthesis: 1, 0
- catechol degradation to beta-ketoadipate: 1, 0
- lactose degradation II: 1, 0
- DDT degradation: 1, 0
- acetyl-CoA fermentation to butanoate II: 1, 0
- unsaturated, even numbered fatty acid beta-oxidation: 1, 0
- Isoflavonoid biosynthesis: 1, 0
- Biosynthesis of ansamycins: 1, 0
- colanic acid building blocks biosynthesis: 1, 0
- oxalate degradation II: 1, 0
- long-chain fatty acid activation: 1, 0
- hydrogen oxidation II (aerobic, NAD): 1, 0
- N-Glycan biosynthesis: 1, 0
- S-adenosyl-L-methionine cycle I: 1, 0
- Ether lipid metabolism: 1, 0
- arsenate detoxification I (glutaredoxin): 1, 0
- Penicillin and cephalosporin biosynthesis: 1, 0
- hydrogen oxidation III (anaerobic, NADP): 1, 0
- UREA CYCLE: 1, 0
- vancomycin resistance I: 1, 0
- polymyxin resistance: 1, 0
- Fluorobenzoate degradation: 1, 0
- superpathway of cytosolic glycolysis (plants), pyruvate dehydrogenase and TCA cycle: 1, 0
- superpathway of fatty acid biosynthesis II (plant): 1, 0
- superpathway of branched chain amino acid biosynthesis: 1, 0
- superpathway of methylglyoxal degradation: 1, 0
- spermine and spermidine degradation I: 1, 0
- superpathway of phospholipid biosynthesis I (bacteria): 1, 0
- fructoselysine and psicoselysine degradation: 1, 0
- Flavone and flavonol biosynthesis: 1, 0
- sulfide oxidation III (persulfide dioxygenase): 1, 0
- ketogluconate metabolism: 1, 0
- ATP biosynthesis: 1, 0
- L-leucine degradation I: 1, 0

Biomass reaction Biomass_Bacteria: 54.613 H2O + 59.98 ATP + 0.001787 NAD + 4.5e-05 NADH + 0.000335 NADPH + 0.000112 NADP + 0.000168 CoA + 0.01128 NH3 + 0.000223 FAD + 0.000223 Pyridoxal phosphate + 0.000223 S-Adenosyl-L-methionine + 0.000279 Acetyl-CoA + 0.2557 L-Glutamate + 0.000223 Heme + 0.003008 Mn2+ + 0.5953 Glycine + 0.003008 Zn2+ + 0.4991 L-Alanine + 0.2091 GTP + 0.3334 L-Lysine + 0.2342 L-Aspartate + 0.000223 GSH + 0.00376 Sulfate + 0.2874 L-Arginine + 0.1298 CTP + 0.2557 L-Glutamine + 0.2097 L-Serine + 0.000223 TPP + 0.003008 Cu2+ + 0.1493 L-Methionine + 0.1401 UTP + 0.004512 Ca2+ + 0.05523 L-Tryptophan + 0.18 L-Phenylalanine + 0.134 L-Tyrosine + 3.1e-05 Malonyl-CoA + 9.8e-05 Succinyl-CoA + 0.08899 L-Cysteine + 0.000223 Tetrahydrofolate + 0.004512 Cl- + 0.4378 L-Leucine + 0.02481 dATP + 0.03327 Putrescine + 0.0921 L-Histidine + 0.000223 5-10-Methylenetetrahydrofolate + 0.2148 L-Proline + 0.2342 L-Asparagine + 0.003008 Co2+ + 0.4119 L-Valine + 0.2465 L-Threonine + 0.000223 10-Formyltetrahydrofolate + 0.000223 Chorismate + 0.000223 Riboflavin + 0.02561 dGTP + 0.007519 Mg + 0.006744 Spermidine + 0.2823 L-Isoleucine + 0.000223 5-Methyltetrahydrofolate + 0.02561 dCTP + 0.02481 TTP + 0.000223 Siroheme + 5.5e-05 Bactoprenyl diphosphate + 0.006767 Fe2+ + 0.006767 fe3 + 0.001345 two linked disacharide tripeptide murein units (uncrosslinked, middle of chain) + 0.000605 two disacharide linked murein units, tripeptide crosslinked tetrapeptide (A2pm->D-ala) (middle of chain) + 0.005381 two linked disacharide tetrapeptide murein units (uncrosslinked, middle of chain) + 0.005448 two disacharide linked murein units, tetrapeptide corsslinked tetrapeptide (A2pm->D-ala) (middle of chain) + 0.000673 three disacharide linked murein units (tetrapeptide crosslinked tetrapeptide (A2pm->D-ala) & tetrapeptide corsslinked tetrapeptide (A2pm->D-ala)) (middle of chain) => 59.81 ADP + 58.8062 Phosphate + 0.7498 PPi + 59.81 H+ + Biomass